One subsystem of 176279.9 (emmamglass/PATHGENN), a genome-scale metabolic model of Staphylococcus epidermidis RP62A: 21 reactions and 29 genes.
The model file names no subsystems; reactions are grouped by the subsystem or pathway that their identifiers have in BiGG, VMH, KEGG or MetaCyc, so a group may be only a fragment of its pathway.
The model names genes by KEGG entries, such as ser:SERP1839. These are probably homologs, not this organism's own genes.

reaction | equation | compartment | EC | gene rule | PMID
beta-D-Glucose:NADP+ 1-oxoreductase | beta-D-Glucose + NADP ⇌ NADPH + H+ + Gluconolactone | cytosol | 1.1.1.119, 1.1.1.47 | ser:SERP1839 | -
D-Glucono-1,5-lactone lactonohydrolase | Gluconolactone + H2O ⇌ GLCN + H+ | cytosol | 3.1.1.17 | lyg:C1N55_02070 | -
Gluconokinase | ATP + GLCN ⇌ ADP + H+ + 6-Phospho-D-gluconate | cytosol | 2.7.1.12 | ser:SERP2058 | -
Phosphogluconate Dehydrogenase (Decarboxylating) | 6-Phospho-D-gluconate + NADP ⇌ NADPH + CO2 + D-Ribulose5-phosphate | cytosol | 1.1.1.351, 1.1.1.44 | ser:SERP1071 or mkr:MKOR_00050 or snu:SPNA45_01674 | -
5-phosphoribose isomerase | ribose-5-phosphate ⇌ D-Ribulose5-phosphate | cytosol | 5.3.1.6 | twi:Thewi_0157 or ser:SERP1924 or pcay:FRD00_24375 | -
D-Arabino-Hex-3-Ulose-6-Phosphate Formaldehyde-Lyase (D-Ribulose-5-Phosphate-Forming) | Formaldehyde + D-Ribulose5-phosphate ⇌ D-arabino-6-Phospho-hex-3-ulose | cytosol | 4.1.2.43 | ser:SERP0216 | -
D-Arabino-Hex-3-Ulose-6-Phosphate Isomerase | D-arabino-6-Phospho-hex-3-ulose ⇌ 6-O-phosphonato-beta-D-fructofuranose | cytosol | 5.3.1.27 | ser:SERP0217 | -
D-Fructose 6-phosphate:D-glyceraldehyde-3-phosphate glycolaldehyde transferase | D-Xylulose5-phosphate + D-Erythrose4-phosphate ⇌ Glyceraldehyde3-phosphate + 6-O-phosphonato-beta-D-fructofuranose | cytosol | 2.2.1.1 | ser:SERP0912 | -
2-Deoxy-D-Ribose-5-Phosphate Acetaldehyde-Lyase (D-Glyceraldehyde-3-Phosphate-Forming) | deoxyribose-5-phosphate ⇌ Acetaldehyde + Glyceraldehyde3-phosphate | cytosol | 4.1.2.4 | ser:SERP1745 | -
Transketolase | D-Xylulose5-phosphate + alpha-D-Ribose 5-phosphate ⇌ Sedoheptulose7-phosphate + Glyceraldehyde3-phosphate | cytosol | 2.2.1.1 | ser:SERP0912 | -
Transaldolase | Glyceraldehyde3-phosphate + Sedoheptulose7-phosphate ⇌ D-fructose-6-phosphate + D-Erythrose4-phosphate | cytosol | 2.2.1.2 | ser:SERP1336 | -
Erythrose-4-Phosphate Epimerase | D-Ribulose5-phosphate ⇌ D-Xylulose5-phosphate | cytosol | 5.1.3.1 | ser:SERP0788 | -
6-Phosphogluconolactonase | H2O + 6-phospho-D-glucono-1-5-lactone ⇌ H+ + 6-Phospho-D-gluconate | cytosol | 3.1.1.31 | sepp:SEB_01591 | -
beta-D-Glucose:NAD+ 1-oxoreductase | NAD + beta-D-Glucose ⇌ NADH + H+ + Gluconolactone | cytosol | 1.1.1.118, 1.1.1.47 | ser:SERP1839 | -
6-phosphoglucose dehydrogenase | NADP + beta-D-Glucose 6-phosphate ⇌ 6-phospho-D-glucono-1-5-lactone + NADPH + H+ | cytosol | 1.1.1.49 | swa:A284_00505 or ser:SERP1067 | -
Phosphoglucomutase | Ribose 1-phosphate ⇌ alpha-D-Ribose 5-phosphate | cytosol | 5.4.2.2, 5.4.2.7 | stur:STURON_00823 or ser:SERP1743 or ser:SERP2055 | -
ATP:(R)-glycerate 2-phosphotransferase | ATP + Glycerate ⇌ ADP + H+ + 2-Phospho-D-glycerate | cytosol | 2.7.1.-, 2.7.1.165, 2.7.1.31 | caer:CSV91_07250 or ser:SERP2012 or ser:SERP0409 | -
Ribokinase | ATP + D-Ribose ⇌ ADP + H+ + ribose-5-phosphate | cytosol | 2.7.1.15 | mbj:KQ51_01759 or pam:PANA_0543 or ser:SERP2100 or mett:CIT01_00450 | -
5-phosphoribose pyrophosphorylase | ATP + ribose-5-phosphate ⇌ AMP + H+ + PRPP | cytosol | 2.7.6.1 | ser:SERP0138 | -
2-Deoxy-D-ribose 1-phosphate 1,5-phosphomutase | deoxyribose-1-phosphate ⇌ deoxyribose-5-phosphate | cytosol | 5.4.2.7 | ser:SERP1743 | -
Deoxyribokinase | deoxyribose-5-phosphate + ADP + H+ ⇌ Thyminose + ATP | cytosol | 2.7.1.15 | mbj:KQ51_01759 or pam:PANA_0543 or ser:SERP2100 or mett:CIT01_00450 | -

Genes: twi:Thewi_0157, ser:SERP1924, pcay:FRD00_24375, ser:SERP1071, mkr:MKOR_00050, snu:SPNA45_01674, ser:SERP0138, ser:SERP0217, lyg:C1N55_02070, ser:SERP1839, swa:A284_00505, ser:SERP1067, stur:STURON_00823, ser:SERP1743, ser:SERP2055, caer:CSV91_07250, ser:SERP2012, ser:SERP0409, ser:SERP2058, mbj:KQ51_01759, pam:PANA_0543, ser:SERP2100, mett:CIT01_00450, ser:SERP1745, ser:SERP0912, ser:SERP1336, ser:SERP0216, ser:SERP0788, sepp:SEB_01591

Subsystem: Pentose phosphate pathway